One subsystem of 119602.564 (emmamglass/PATHGENN), a genome-scale metabolic model of Streptococcus dysgalactiae subsp. equisimilis: 3 reactions and 3 genes.
The model file names no subsystems; reactions are grouped by the subsystem or pathway that their identifiers have in BiGG, VMH, KEGG or MetaCyc, so a group may be only a fragment of its pathway.
The model names genes by KEGG entries, such as sdg:SDE12394_08230. These are probably homologs, not this organism's own genes.

- LacCer + H2O ⇌ alpha-D-Galactose + Glucocerebroside in the cytosol. R06099 (EC 3.2.1.23), encoded by sdg:SDE12394_08230.
- Sphinganine + NADP ⇌ 3-Dehydrosphinganine + NADPH + H+ in the cytosol. Sphinganine Nadp 3 Oxidoreductase (EC 1.1.1.102), encoded by lfs:HFV01_11640.
- Sulfatide + H2O ⇌ Cerebroside + Sulfate + H+ in the cytosol. Sulfatide sulfohydrolase (EC 3.1.6.1, 3.1.6.8), encoded by vir:X953_15095.

Genes: sdg:SDE12394_08230, lfs:HFV01_11640, vir:X953_15095

Subsystem: Sphingolipid metabolism